A KEGG organism pathway
Organism: Stenotrophomonas sp. Pemsol (Prokaryotes > Bacteria > other Gammaproteobacteria > Stenotrophomonas)
Projected from a reference pathway through KEGG orthologs, so not all of it need apply to this organism.
Only part of this genome's gene assignments is listed here.

Reaction sequence 1 (genes listed for only part of it):
Step 1: 5-Phospho-alpha-D-ribose 1-diphosphate <=> 1-(5-Phospho-D-ribosyl)-ATP. 1-(5-Phospho-D-ribosyl)-ATP + Diphosphate <=> ATP + 5-Phospho-alpha-D-ribose 1-diphosphate (R01071, EC 2.4.2.17). Catalysed by ATP phosphoribosyltransferase: PEM_07235.
Step 2: 1-(5-Phospho-D-ribosyl)-ATP => Phosphoribosyl-AMP. 1-(5-Phospho-D-ribosyl)-ATP + H2O <=> Phosphoribosyl-AMP + Diphosphate (R04035, EC 3.6.1.31). Catalysed by phosphoribosyl-AMP cyclohydrolase / phosphoribosyl-ATP pyrophosphohydrolase: PEM_07270.
Step 3: Phosphoribosyl-AMP => 5-(5-Phospho-D-ribosylaminoformimino)-1-(5-phosphoribosyl)-imidazole-4-carboxamide. Phosphoribosyl-AMP + H2O <=> 5-(5-Phospho-D-ribosylaminoformimino)-1-(5-phosphoribosyl)-imidazole-4-carboxamide (R04037, EC 3.5.4.19). Catalysed by phosphoribosyl-AMP cyclohydrolase / phosphoribosyl-ATP pyrophosphohydrolase: PEM_07270.
Step 4: 5-(5-Phospho-D-ribosylaminoformimino)-1-(5-phosphoribosyl)-imidazole-4-carboxamide <=> N-(5'-Phospho-D-1'-ribulosylformimino)-5-amino-1-(5''-phospho-D-ribosyl)-4-imidazolecarboxamide (R04640, EC 5.3.1.16). Catalysed by phosphoribosylformimino-5-aminoimidazole carboxamide ribotide isomerase: hisA (PEM_07260).
Step 5: N-(5'-Phospho-D-1'-ribulosylformimino)-5-amino-1-(5''-phospho-D-ribosyl)-4-imidazolecarboxamide => D-erythro-1-(Imidazol-4-yl)glycerol 3-phosphate. N-(5'-Phospho-D-1'-ribulosylformimino)-5-amino-1-(5''-phospho-D-ribosyl)-4-imidazolecarboxamide + L-Glutamine <=> D-erythro-1-(Imidazol-4-yl)glycerol 3-phosphate + 1-(5'-Phosphoribosyl)-5-amino-4-imidazolecarboxamide + L-Glutamate (R04558, EC 4.3.2.10). Catalysed by imidazole glycerol-phosphate synthase subunit HisF: PEM_07265; imidazole glycerol-phosphate synthase subunit HisH: hisH (PEM_07255).
Step 6: D-erythro-1-(Imidazol-4-yl)glycerol 3-phosphate => 3-(Imidazol-4-yl)-2-oxopropyl phosphate. D-erythro-1-(Imidazol-4-yl)glycerol 3-phosphate <=> 3-(Imidazol-4-yl)-2-oxopropyl phosphate + H2O (R03457, EC 4.2.1.19). Catalysed by imidazoleglycerol-phosphate dehydratase / histidinol-phosphatase: PEM_07250.
Step 7: 3-(Imidazol-4-yl)-2-oxopropyl phosphate <=> L-Histidinol phosphate. Reaction R03243.
Step 8: L-Histidinol phosphate => L-Histidinol. L-Histidinol phosphate + H2O <=> L-Histidinol + Orthophosphate (R03013, EC 3.1.3.15). Catalysed by imidazoleglycerol-phosphate dehydratase / histidinol-phosphatase: PEM_07250.
Step 9: L-Histidinol => L-Histidinal. L-Histidinol + NAD+ <=> L-Histidinal + NADH + H+ (R03012, EC 1.1.1.23). Catalysed by histidinol dehydrogenase: hisD (PEM_07240).
Step 10: L-Histidinal => L-Histidine. L-Histidinal + H2O + NAD+ <=> L-Histidine + NADH + H+ (R01163, EC 1.1.1.23). Catalysed by histidinol dehydrogenase: hisD.

Reaction sequence 2:
Step 1: L-Histidine => Urocanate. L-Histidine <=> Urocanate + Ammonia (R01168, EC 4.3.1.3). Catalysed by histidine ammonia-lyase: hutH (PEM_10770), PEM_17745.
Step 2: Urocanate => 4-Imidazolone-5-propanoate. 4-Imidazolone-5-propanoate <=> Urocanate + H2O (R02914, EC 4.2.1.49). Catalysed by urocanate hydratase: PEM_10780.
Step 3: 4-Imidazolone-5-propanoate => N-Formimino-L-glutamate. 4-Imidazolone-5-propanoate + H2O <=> N-Formimino-L-glutamate (R02288, EC 3.5.2.7). Catalysed by imidazolonepropionase: PEM_10765.
Step 4: N-Formimino-L-glutamate => N-Formyl-L-glutamate. N-Formimino-L-glutamate + H2O <=> N-Formyl-L-glutamate + Ammonia (R02286, EC 3.5.3.13). Catalysed by formimidoylglutamate deiminase: PEM_10760.
Step 5: N-Formyl-L-glutamate => L-Glutamate. N-Formyl-L-glutamate + H2O <=> Formate + L-Glutamate (R00525, EC 3.5.1.68). Catalysed by N-formylglutamate deformylase: hutG (PEM_10775).

Further reactions:
  L-Glutamate + L-Cysteine => gamma-L-Glutamyl-L-cysteine. ATP + L-Glutamate + L-Cysteine <=> ADP + Orthophosphate + gamma-L-Glutamyl-L-cysteine (R00894, EC 6.3.2.2). Catalysed by glutamate---cysteine ligase: PEM_14565.
  L-Histidine => Hercynine. L-Histidine + 3 S-Adenosyl-L-methionine + H+ <=> Hercynine + 3 S-Adenosyl-L-homocysteine (R01169, EC 2.1.1.44). Catalysed by L-histidine Nalpha-methyltransferase: egtD (PEM_18170).

This pathway is Histidine metabolism - Stenotrophomonas sp. Pemsol.
KEGG pathway steo00340
Class: Metabolism > Amino acid metabolism

Modules complete in this genome:
  Histidine biosynthesis, PRPP => histidine (M00026)
  Histidine degradation, histidine => N-formiminoglutamate => glutamate (M00045)
